One subsystem of Mergem of Model Exported from COBRA Toolbox translated to bigg (mergem v1.1.0) (felipeg210303/GEMcompare), a genome-scale metabolic model of an organism or community that the file does not name: 3 reactions.
The model file names no subsystems; reactions are grouped by the subsystem or pathway that their identifiers have in BiGG, VMH, KEGG or MetaCyc, so a group may be only a fragment of its pathway.

reaction | equation | compartment | EC | gene rule | PMID
D-alanine-D-alanine ligase (reversible) | 2 D-Alanine + ATP ⇌ ADP + D-Alanyl-D-alanine + H+ + Phosphate | cytoplasm | - | - | -
L-asparaginase | L-Asparagine + H2O → L-Aspartate + Ammonium | cytoplasm | 3.5.1.1, 3.5.1.38, 3.5.5.4 | - | -
Aspartate racemase | D-Aspartate ⇌ L-Aspartate | cytoplasm | 5.1.1.13 | - | -

Subsystem: Alanine and Aspartate Metabolism